Nucleotide metabolism - Candidatus Mycoplasma haematolamae
KEGG pathway mhl01232
Organism: Candidatus Mycoplasma haematolamae (Prokaryotes > Bacteria > Mycoplasmatota > Mycoplasma)
The steps and any description are KEGG's general ones. This genome's genes are matched to them by orthology.
Only part of this genome's gene assignments is listed here.
Class: Pathway map

Guanine ribonucleotide biosynthesis, IMP => GDP,GTP (module M00050, partly present)
1. IMP => Xanthosine 5'-phosphate. Reaction R01130.
2. Xanthosine 5'-phosphate => GMP. ATP + Xanthosine 5'-phosphate + Ammonia <=> AMP + Diphosphate + GMP (R01230, EC 6.3.5.2). Catalysed by GMP synthase (glutamine-hydrolysing): guaA (MHLP_02370). Alternatively: ATP + Xanthosine 5'-phosphate + L-Glutamine + H2O <=> AMP + Diphosphate + GMP + L-Glutamate (R01231, EC 6.3.5.2). Catalysed by GMP synthase (glutamine-hydrolysing): guaA.
3. GMP <=> GDP. ATP + GMP <=> ADP + GDP (R00332, EC 2.7.4.8). Catalysed by guanylate kinase: gmk (MHLP_00575).
4. GDP <=> GTP. Reaction R00330.

Adenine ribonucleotide biosynthesis, IMP => ADP,ATP (module M00049, partly present)
1. IMP => N6-(1,2-Dicarboxyethyl)-AMP. GTP + IMP + L-Aspartate <=> GDP + Orthophosphate + N6-(1,2-Dicarboxyethyl)-AMP (R01135, EC 6.3.4.4). Catalysed by adenylosuccinate synthase: MHLP_00320.
2. N6-(1,2-Dicarboxyethyl)-AMP => AMP. Reaction R01083.
3. AMP <=> ADP. ATP + AMP <=> 2 ADP (R00127, EC 2.7.4.3). Catalysed by adenylate kinase: adk (MHLP_02615).
4. ADP <=> ATP. Reaction R00331.

Further reactions
ADP => dADP. dADP + Thioredoxin disulfide + H2O <=> Thioredoxin + ADP (R02017, EC 1.17.4.1). Catalysed by ribonucleoside-diphosphate reductase beta chain: nrdF (MHLP_00735).
GDP => dGDP. dGDP + Thioredoxin disulfide + H2O <=> GDP + Thioredoxin (R02019, EC 1.17.4.1). Catalysed by ribonucleoside-diphosphate reductase beta chain: nrdF.
CDP => dCDP. dCDP + Thioredoxin disulfide + H2O <=> Thioredoxin + CDP (R02024, EC 1.17.4.1). Catalysed by ribonucleoside-diphosphate reductase beta chain: nrdF.
UDP <=> dUDP. dUDP + Thioredoxin disulfide + H2O <=> Thioredoxin + UDP (R02018, EC 1.17.4.1). Catalysed by ribonucleoside-diphosphate reductase beta chain: nrdF.
UTP => CTP. ATP + UTP + Ammonia <=> ADP + Orthophosphate + CTP (R00571, EC 6.3.4.2). Catalysed by CTP synthase: pyrG (MHLP_00615).
UTP => CTP. ATP + UTP + L-Glutamine + H2O <=> ADP + Orthophosphate + CTP + L-Glutamate (R00573, EC 6.3.4.2). Catalysed by CTP synthase: pyrG.
dGMP <=> dGDP. ATP + dGMP <=> ADP + dGDP (R02090, EC 2.7.4.8). Catalysed by guanylate kinase: gmk.
Uracil => UMP. UMP + Diphosphate <=> Uracil + 5-Phospho-alpha-D-ribose 1-diphosphate (R00966, EC 2.4.2.9). Catalysed by uracil phosphoribosyltransferase: upp (MHLP_04555).
Deoxyuridine => dUMP. ATP + Deoxyuridine <=> ADP + dUMP (R02099, EC 2.7.1.21). Catalysed by thymidine kinase: MHLP_00150.
Thymidine => dTMP. ATP + Thymidine <=> ADP + dTMP (R01567, EC 2.7.1.21). Catalysed by thymidine kinase: MHLP_00150.
dAMP <=> dADP. ATP + dAMP <=> ADP + dADP (R01547, EC 2.7.4.3). Catalysed by adenylate kinase: adk.
